One subsystem of Prevotella_corporis_DSM_18810 (opencobra/cobratoolbox), a genome-scale metabolic model of Prevotella corporis DSM 18810 = JCM 8529: 4 reactions and 3 genes.

reaction | equation | compartment | EC | gene rule | PMID
anthranilate synthase | chorismate + L-glutamine => H+ + L-glutamate(1-) + pyruvate + anthranilate | cytosol | 4.1.3.27 | unknown gene and g.207237.CDS.1393 | -
anthranilate synthase 2 | Ammonium + chorismate => H2O + H+ + pyruvate + anthranilate | cytosol | 4.1.3.27 | g.207237.CDS.1393 and unknown gene | -
phosphoribosylanthranilate isomerase | N-(5-Phospho-D-ribosyl)anthranilate <=> 1-(2-Carboxyphenylamino)-1-deoxy-D-ribulose 5-phosphate | cytosol | 5.3.1.24 | g.207237.CDS.1510 | -
indole-3-glycerol-phosphate synthase | H+ + 1-(2-Carboxyphenylamino)-1-deoxy-D-ribulose 5-phosphate => H2O + CO2 + C-(3-Indolyl)-glycerol 3-phosphate | cytosol | 4.1.1.48 | g.207237.CDS.555 | -

Genes: g.207237.CDS.1393, g.207237.CDS.555, g.207237.CDS.1510

Subsystem: Tryptophan metabolism